Pathway: Metabolic pathways - Pseudomonas putida W619 (part 8 of 9)
KEGG pathway ppw01100
Organism: Pseudomonas putida W619 (Prokaryotes > Bacteria > other Gammaproteobacteria > Pseudomonas)
Derived from the reference map by orthology, which does not show that the pathway is active here.

## Further reactions
* UDP-N-acetylmuramoyl-L-alanyl-D-glutamyl-6-carboxy-L-lysyl-D-alanyl-D-alanine <=> Undecaprenyl-diphospho-N-acetylmuramoyl-L-alanyl-D-glutamyl-meso-2,6-diaminopimeloyl-D-alanyl-D-alanine. UDP-N-acetylmuramoyl-L-alanyl-D-glutamyl-6-carboxy-L-lysyl-D-alanyl-D-alanine + di-trans,poly-cis-Undecaprenyl phosphate <=> UMP + Undecaprenyl-diphospho-N-acetylmuramoyl-L-alanyl-D-glutamyl-meso-2,6-diaminopimeloyl-D-alanyl-D-alanine (R05630, EC 2.7.8.13). Catalysed by phospho-N-acetylmuramoyl-pentapeptide-transferase: PputW619_0941.
* Undecaprenyl-diphospho-N-acetylmuramoyl-L-alanyl-D-glutamyl-meso-2,6-diaminopimeloyl-D-alanyl-D-alanine <=> Undecaprenyl-diphospho-N-acetylmuramoyl-(N-acetylglucosamine)-L-alanyl-D-glutamyl-meso-2,6-diaminopimeloyl-D-alanyl-D-alanine. Undecaprenyl-diphospho-N-acetylmuramoyl-L-alanyl-D-glutamyl-meso-2,6-diaminopimeloyl-D-alanyl-D-alanine + UDP-N-acetyl-alpha-D-glucosamine <=> Undecaprenyl-diphospho-N-acetylmuramoyl-(N-acetylglucosamine)-L-alanyl-D-glutamyl-meso-2,6-diaminopimeloyl-D-alanyl-D-alanine + UDP (R05032, EC 2.4.1.227). Catalysed by UDP-N-acetylglucosamine--N-acetylmuramyl-(pentapeptide) pyrophosphoryl-undecaprenol N-acetylglucosamine transferase: PputW619_0944.
* UDP-glucose <=> D-Glucose 1-phosphate. UDP-glucose + H2O <=> UMP + D-Glucose 1-phosphate (R00287, EC 3.6.1.9). Catalysed by nucleoside triphosphate diphosphatase: PputW619_1218.
* Cellobiose <=> D-Glucose. Cellobiose + H2O <=> 2 D-Glucose (R00306, EC 3.2.1.21). Catalysed by beta-glucosidase: PputW619_1044, PputW619_2185.
* Cellodextrin <=> Cellobiose. Cellodextrin + (n-2) H2O <=> (n-2) D-Glucose + Cellobiose (R02887, EC 3.2.1.21). Catalysed by beta-glucosidase: PputW619_1044, PputW619_2185.
* beta-D-Glucoside <=> D-Glucose. beta-D-Glucoside + H2O <=> D-Glucose + ROH (R03527, EC 3.2.1.21). Catalysed by beta-glucosidase: PputW619_1044, PputW619_2185.
* D-Glucarate <=> 5-Dehydro-4-deoxy-D-glucarate. D-Glucarate <=> 5-Dehydro-4-deoxy-D-glucarate + H2O (R02752, EC 4.2.1.40). Catalysed by glucarate dehydratase: PputW619_0663.
* 5-Dehydro-4-deoxy-D-glucarate <=> 2,5-Dioxopentanoate. 5-Dehydro-4-deoxy-D-glucarate <=> 2,5-Dioxopentanoate + H2O + CO2 (R02279, EC 4.2.1.41). Catalysed by 5-dehydro-4-deoxyglucarate dehydratase: PputW619_2814.
* D-Glucarate <=> 2-Dehydro-3-deoxy-D-glucarate. D-Glucarate <=> 2-Dehydro-3-deoxy-D-glucarate + H2O (R08056, EC 4.2.1.40). Catalysed by glucarate dehydratase: PputW619_0663.
* L-Arabinonate <=> 2-Dehydro-3-deoxy-L-arabinonate. L-Arabinonate <=> 2-Dehydro-3-deoxy-L-arabinonate + H2O (R02522, EC 4.2.1.25). Catalysed by L-arabonate dehydrase: PputW619_1995.
* O-Succinyl-L-homoserine <=> L-Homocysteine. O-Succinyl-L-homoserine + Hydrogen sulfide <=> L-Homocysteine + Succinate (R01288, EC 2.5.1.-). Catalysed by O-succinylhomoserine sulfhydrylase: PputW619_1562.
* Toluate <=> cis-1,2-Dihydroxy-4-methylcyclohexa-3,5-diene-1-carboxylate. Toluate + Oxygen + NADPH + H+ <=> cis-1,2-Dihydroxy-4-methylcyclohexa-3,5-diene-1-carboxylate + NADP+ (R05291, EC 1.14.12.-). Catalysed by benzoate/toluate 1,2-dioxygenase subunit alpha: PputW619_2710; benzoate/toluate 1,2-dioxygenase subunit beta: PputW619_2709; benzoate/toluate 1,2-dioxygenase reductase component: PputW619_2708.
* cis-1,2-Dihydroxy-4-methylcyclohexa-3,5-diene-1-carboxylate <=> 4-Methylcatechol. cis-1,2-Dihydroxy-4-methylcyclohexa-3,5-diene-1-carboxylate + NADP+ <=> 4-Methylcatechol + CO2 + NADPH + H+ (R05293, EC 1.3.1.67). Catalysed by dihydroxycyclohexadiene carboxylate dehydrogenase: PputW619_2707.
* (Indol-3-yl)acetamide <=> Indole-3-acetate. (Indol-3-yl)acetamide + H2O <=> Indole-3-acetate + Ammonia (R03096, EC 3.5.1.4). Catalysed by amidase: PputW619_2551, PputW619_3079.
* 4-Hydroxybenzoyl-CoA <=> 4-Hydroxybenzoate. 4-Hydroxybenzoyl-CoA + H2O <=> 4-Hydroxybenzoate + CoA (R01301, EC 3.1.2.23). Catalysed by 4-hydroxybenzoyl-CoA thioesterase: PputW619_3997.
* Phenylacetyl-CoA <=> Phenylacetic acid. Phenylacetyl-CoA + H2O <=> Phenylacetic acid + CoA (R09840, EC 3.1.2.-). Catalysed by acyl-CoA thioesterase: PputW619_2628.
* 3,4-Dihydroxyphenylacetaldehyde <=> 3,4-Dihydroxyphenylacetate. 3,4-Dihydroxyphenylacetaldehyde + NAD+ + H2O <=> 3,4-Dihydroxyphenylacetate + NADH + H+ (R03300, EC 1.2.1.39). Catalysed by phenylacetaldehyde dehydrogenase: PputW619_2946.
* 3-Hydroxyanthranilate <=> Cinnavalininate. 2 3-Hydroxyanthranilate + 4 Oxygen <=> Cinnavalininate + 2 Superoxide + 2 Hydrogen peroxide + 2 H+ (R02670, EC 1.11.1.21, 1.11.1.6). Catalysed by catalase: PputW619_2032, PputW619_2390, PputW619_4722, PputW619_5113; catalase-peroxidase: PputW619_2235.
* Nicotinate D-ribonucleotide <=> Nicotinate. Nicotinate D-ribonucleotide + Diphosphate + ADP + Orthophosphate <=> Nicotinate + 5-Phospho-alpha-D-ribose 1-diphosphate + ATP + H2O + H+ (R01724, EC 6.3.4.21). Catalysed by nicotinate phosphoribosyltransferase: PputW619_2245, PputW619_4660.
* Nicotinate <=> Nicotinamide. Nicotinamide + H2O <=> Nicotinate + Ammonia (R01268, EC 3.5.1.19). Catalysed by nicotinamidase/pyrazinamidase: PputW619_2246.
* Nicotinate D-ribonucleotide <=> Deamino-NAD+. Deamino-NAD+ + H2O <=> AMP + Nicotinate D-ribonucleotide (R03004, EC 3.6.1.22, 3.6.1.9). Catalysed by NAD+ diphosphatase: PputW619_1842; nucleoside triphosphate diphosphatase: PputW619_1218.
* Nicotinate D-ribonucleotide <=> Nicotinate D-ribonucleoside. Nicotinate D-ribonucleotide + H2O <=> Nicotinate D-ribonucleoside + Orthophosphate (R03346, EC 3.1.3.5). Catalysed by 5'-nucleotidase: PputW619_2065; 5'/3'-nucleotidase: PputW619_4055.
* NAD+ <=> NADP+. ATP + NAD+ <=> ADP + NADP+ (R00104, EC 2.7.1.23). Catalysed by NAD+ kinase: PputW619_1572.
* NAD+ <=> NADP+. NADPH + NAD+ <=> NADP+ + NADH (R00112, EC 1.6.1.1). Catalysed by NAD(P) transhydrogenase: PputW619_1668.
* NAD+ <=> Nicotinamide. NAD+ + Histone N6-acetyl-L-lysine + H2O <=> Nicotinamide + Histone-L-lysine + O-Acetyl-ADP-ribose + H+ (R10633, EC 2.3.1.286). Catalysed by NAD-dependent protein deacetylase/lipoamidase: PputW619_0033, PputW619_2348.
* NAD+ <=> Nicotinamide. NAD+ + Protein N6-acetyl-L-lysine + H2O <=> Nicotinamide + Protein lysine + O-Acetyl-ADP-ribose + H+ (R10634, EC 2.3.1.286). Catalysed by NAD-dependent protein deacetylase/lipoamidase: PputW619_0033, PputW619_2348.
* NAD+ <=> NADP+. NADPH + NAD+ + H+ <=> NADP+ + NADH + H+ (R13176, EC 7.1.1.1). Catalysed by proton-translocating NAD(P)+ transhydrogenase subunit alpha: PputW619_5070, PputW619_5071; proton-translocating NAD(P)+ transhydrogenase subunit beta: PputW619_5072.
* dGDP <=> dGTP. dGTP + Pyruvate <=> dGDP + Phosphoenolpyruvate (R01858, EC 2.7.1.40). Catalysed by pyruvate kinase: PputW619_1002, PputW619_2308, PputW619_3626.
* dGDP <=> dGMP. ATP + dGMP <=> ADP + dGDP (R02090, EC 2.7.4.8). Catalysed by guanylate kinase: PputW619_0177.
* dCDP <=> dCMP. ATP + dCMP <=> ADP + dCDP (R01665, EC 2.7.4.25). Catalysed by CMP/dCMP kinase: PputW619_1378.
* 4-Methyl-2-oxopentanoate <=> L-Leucine. L-Leucine + H2O + NAD+ <=> 4-Methyl-2-oxopentanoate + Ammonia + NADH + H+ (R01088, EC 1.4.1.9). Catalysed by leucine dehydrogenase: PputW619_0821.
* Links Enzyme N6-(lipoyl)lysine + 4-Methyl-2-oxopentanoate and [Dihydrolipoyllysine-residue (2-methylpropanoyl)transferase] S-(3-methylbutanoyl)dihydrolipoyllysine. 4-Methyl-2-oxopentanoate + Enzyme N6-(lipoyl)lysine <=> [Dihydrolipoyllysine-residue (2-methylpropanoyl)transferase] S-(3-methylbutanoyl)dihydrolipoyllysine + CO2 (R01702, EC 1.2.4.4). Catalysed by 2-oxoisovalerate dehydrogenase E1 component subunit alpha: PputW619_3742; 2-oxoisovalerate dehydrogenase E1 component subunit beta: PputW619_3743.
* GDP-mannose <=> GDP-D-mannuronate. GDP-mannose + H2O + 2 NAD+ <=> GDP-D-mannuronate + 2 NADH + 2 H+ (R00880, EC 1.1.1.132). Catalysed by GDP-mannose 6-dehydrogenase: PputW619_0889.
* GDP-D-mannuronate <=> (beta-D-Mannuronate)n. GDP-D-mannuronate + (beta-D-Mannuronate)n <=> (beta-D-Mannuronate)n + GDP (R08692, EC 2.4.1.33). Catalysed by mannuronan synthase: PputW619_0888; mannuronan synthase: PputW619_0887.
* (beta-D-Mannuronate)n <=> (Alginate)n (R08693, EC 5.1.3.37). Catalysed by mannuronan 5-epimerase: PputW619_0884.
* (Alginate)n <=> Oligouronide with 4-deoxy-alpha-L-erythro-hex-4-enopyranuronosyl group (R03706, EC 4.2.2.3). Catalysed by poly(beta-D-mannuronate) lyase: PputW619_0882.
* L-Alanine <=> D-Alanine (R00401, EC 5.1.1.1). Catalysed by alanine racemase: PputW619_0201.
* (1R,6S)-1,6-Dihydroxycyclohexa-2,4-diene-1-carboxylate <=> Benzoate. Benzoate + NADPH + H+ + Oxygen <=> (1R,6S)-1,6-Dihydroxycyclohexa-2,4-diene-1-carboxylate + NADP+ (R05622, EC 1.14.12.10). Catalysed by benzoate/toluate 1,2-dioxygenase subunit alpha: PputW619_2710; benzoate/toluate 1,2-dioxygenase subunit beta: PputW619_2709; benzoate/toluate 1,2-dioxygenase reductase component: PputW619_2708.
* Formate <=> CO2. Formate + NAD+ <=> H+ + CO2 + NADH (R00519, EC 1.17.1.9). Catalysed by formate dehydrogenase major subunit: PputW619_0543, PputW619_0544, PputW619_1708; formate dehydrogenase iron-sulfur subunit: PputW619_0545, PputW619_1707; formate dehydrogenase subunit delta: PputW619_1709; formate dehydrogenase subunit gamma: PputW619_0546, PputW619_1706.
* L-Citrulline <=> L-Arginine. L-Arginine + H2O <=> L-Citrulline + Ammonia (R00552, EC 3.5.3.6). Catalysed by arginine deiminase: PputW619_4223.
* 4-Guanidinobutanamide <=> 4-Guanidinobutanoate. 4-Guanidinobutanamide + H2O <=> 4-Guanidinobutanoate + Ammonia (R03180, EC 3.5.1.4). Catalysed by amidase: PputW619_2551, PputW619_3079.
* 4-Guanidinobutanoate <=> 4-Aminobutanoate. 4-Guanidinobutanoate + H2O <=> 4-Aminobutanoate + Urea (R01990, EC 3.5.3.7). Catalysed by guanidinobutyrase: PputW619_3815.
* 4-Guanidinobutanal <=> 4-Guanidinobutanoate. 4-Guanidinobutanal + NAD+ + H2O <=> 4-Guanidinobutanoate + NADH + H+ (R03177, EC 1.2.1.54). Catalysed by 4-guanidinobutyraldehyde dehydrogenase / NAD-dependent aldehyde dehydrogenase: PputW619_0192.
* L-Arginine <=> 5-Guanidino-2-oxopentanoate. L-Arginine + Pyruvate <=> 5-Guanidino-2-oxopentanoate + L-Alanine (R08197, EC 2.6.1.84). Catalysed by arginine:pyruvate transaminase: PputW619_2796.
* Indole <=> L-Tryptophan. L-Serine + Indole <=> L-Tryptophan + H2O (R00674, EC 4.2.1.20). Catalysed by tryptophan synthase alpha chain: PputW619_0100; tryptophan synthase beta chain: PputW619_0101.
* 3-Dehydroshikimate <=> Shikimate. Shikimate + PQQ <=> 3-Dehydroshikimate + PQQH2 (R02415, EC 1.1.5.8). Catalysed by quinate dehydrogenase (quinone): PputW619_2956.
* 3-Dehydroshikimate <=> Shikimate. Shikimate + NAD+ <=> 3-Dehydroshikimate + NADH + H+ (R06847, EC 1.1.1.24). Catalysed by quinate/shikimate dehydrogenase (NAD+): PputW619_1912.
* Pyridoxal phosphate <=> Pyridoxamine phosphate. Pyridoxamine phosphate + H2O + Oxygen <=> Pyridoxal phosphate + Ammonia + Hydrogen peroxide (R00277, EC 1.4.3.5). Catalysed by pyridoxamine 5'-phosphate oxidase: PputW619_1150.
* Pyridoxamine phosphate <=> Pyridoxamine. ATP + Pyridoxamine <=> ADP + Pyridoxamine phosphate (R02493, EC 2.7.1.35). Catalysed by pyridoxine kinase: PputW619_5135.
* D-Glucono-1,5-lactone <=> D-Glucose. D-Glucose + Quinone <=> D-Glucono-1,5-lactone + Hydroquinone (R00305, EC 1.1.5.9). Catalysed by glucose dehydrogenase: PputW619_3988.
* D-Glucono-1,5-lactone <=> D-Glucose. D-Glucose + Ubiquinone <=> D-Glucono-1,5-lactone + Ubiquinol (R06620, EC 1.1.5.2). Catalysed by quinoprotein glucose dehydrogenase: PputW619_1081, PputW619_2610.
* D-Gluconic acid <=> 6-Phospho-D-gluconate. ATP + D-Gluconic acid <=> ADP + 6-Phospho-D-gluconate (R01737, EC 2.7.1.12). Catalysed by gluconokinase: PputW619_2785.
* Thiamine <=> 5-(2-Hydroxyethyl)-4-methylthiazole + 4-Amino-5-hydroxymethyl-2-methylpyrimidine. Thiamine + H2O <=> 4-Amino-5-hydroxymethyl-2-methylpyrimidine + 5-(2-Hydroxyethyl)-4-methylthiazole + H+ (R02133, EC 3.5.99.2). Catalysed by thiaminase (transcriptional activator TenA): PputW619_2677, PputW619_2678.
* 4-Amino-5-aminomethyl-2-methylpyrimidine <=> 4-Amino-5-hydroxymethyl-2-methylpyrimidine. 4-Amino-5-aminomethyl-2-methylpyrimidine + H2O <=> 4-Amino-5-hydroxymethyl-2-methylpyrimidine + Ammonia (R09993, EC 3.5.99.2). Catalysed by thiaminase (transcriptional activator TenA): PputW619_2677, PputW619_2678.
* Tryptamine <=> Indole-3-acetaldehyde. Tryptamine + H2O + Oxygen <=> Indole-3-acetaldehyde + Ammonia + Hydrogen peroxide (R02173, EC 1.4.3.4). Catalysed by monoamine oxidase: PputW619_0482.
* 3-Hydroxy-9,10-secoandrosta-1,3,5(10)-triene-9,17-dione <=> 3,4-Dihydroxy-9,10-secoandrosta-1,3,5(10)-triene-9,17-dione. 3-Hydroxy-9,10-secoandrosta-1,3,5(10)-triene-9,17-dione + Reduced FMN + Oxygen <=> 3,4-Dihydroxy-9,10-secoandrosta-1,3,5(10)-triene-9,17-dione + FMN + H2O (R09819, EC 1.14.14.12). Catalysed by 3-hydroxy-9,10-secoandrosta-1,3,5(10)-triene-9,17-dione monooxygenase reductase component: PputW619_2261.
* Thymine <=> Thymidine. Thymidine + Orthophosphate <=> Thymine + 2-Deoxy-D-ribose 1-phosphate (R01570, EC 2.4.2.2). Catalysed by purine/pyrimidine-nucleoside phosphorylase: PputW619_3567.
* dTTP <=> dTMP. dTTP + H2O <=> dTMP + Diphosphate (R11323, EC 3.6.1.9, 3.6.1.-). Catalysed by nucleoside triphosphate diphosphatase: PputW619_1218; nucleoside triphosphate pyrophosphatase: PputW619_4279.
* dTMP <=> Thymine. dTMP + H2O <=> Thymine + 2-Deoxy-D-ribose 1-phosphate (R12956, EC 3.2.2.10). Catalysed by pyrimidine/purine-5'-nucleotide nucleosidase: PputW619_2241.
* Thymidine <=> dTMP. dTMP + H2O <=> Thymidine + Orthophosphate (R01569, EC 3.1.3.5). Catalysed by 5'-nucleotidase: PputW619_2065; 5'/3'-nucleotidase: PputW619_4055.
* 7,8-Diaminononanoate <=> 8-Amino-7-(carboxyamino)nonanoate. 7,8-Diaminononanoate + CO2 <=> 8-Amino-7-(carboxyamino)nonanoate (R12933, EC 6.3.3.3). Catalysed by dethiobiotin synthetase: PputW619_4836.
* 3-Hydroxypimeloyl-CoA <=> 3-Oxopimeloyl-CoA. 3-Hydroxypimeloyl-CoA + NAD+ <=> 3-Oxopimeloyl-CoA + NADH + H+ (R05305, EC 1.1.1.35). Catalysed by 3-hydroxyacyl-CoA dehydrogenase / enoyl-CoA hydratase / 3-hydroxybutyryl-CoA epimerase / enoyl-CoA isomerase: PputW619_1652.
* 3-Oxopimeloyl-CoA <=> Glutaryl-CoA. 3-Oxopimeloyl-CoA + CoA <=> Glutaryl-CoA + Acetyl-CoA (R05586, EC 2.3.1.16). Catalysed by acetyl-CoA acyltransferase: PputW619_1653, PputW619_3344.
* Biotin <=> Biotinyl-5'-AMP. ATP + Biotin <=> Diphosphate + Biotinyl-5'-AMP (R01074, EC 6.3.4.15). Catalysed by BirA family transcriptional regulator, biotin operon repressor / biotin---[acetyl-CoA-carboxylase] ligase: PputW619_4766.
* Biotinyl-5'-AMP <=> Holo-[carboxylase]. Biotinyl-5'-AMP + Apo-[carboxylase] <=> AMP + Holo-[carboxylase] (R05145, EC 6.3.4.15). Catalysed by BirA family transcriptional regulator, biotin operon repressor / biotin---[acetyl-CoA-carboxylase] ligase: PputW619_4766.
* (S)-Allantoin <=> (R)(-)-Allantoin (R03925, EC 5.1.99.3). Catalysed by allantoin racemase: PputW619_3637.
* (S)-Ureidoglycine <=> (S)-Ureidoglycolate. (S)-Ureidoglycine + H2O <=> (S)-Ureidoglycolate + Ammonia (R05554, EC 3.5.3.26). Catalysed by (S)-ureidoglycine aminohydrolase: PputW619_2487.
* (S)-Ureidoglycolate <=> Urea. (S)-Ureidoglycolate <=> Glyoxylate + Urea (R00776, EC 4.3.2.3). Catalysed by ureidoglycolate lyase: PputW619_3614.
* Urea <=> HCO3-. Urea + 2 H2O <=> HCO3- + 2 Ammonia (R13420, EC 3.5.1.5). Catalysed by urease subunit alpha: PputW619_2417; urease subunit beta: PputW619_2416; urease subunit gamma: PputW619_2415.
* HCO3- <=> CO2. HCO3- + H+ <=> CO2 + H2O (R10092, EC 4.2.1.1). Catalysed by carbonic anhydrase: PputW619_0118, PputW619_3093; carbonic anhydrase: PputW619_2561.
* alpha-Maltose 1-phosphate <=> Amylose. alpha-Maltose 1-phosphate + Amylose(n) <=> Orthophosphate + Amylose(n+2) (R09994, EC 2.4.99.16). Catalysed by starch synthase (maltosyl-transferring): PputW619_1815.
* Starch <=> Dextrin. Starch <=> Dextrin + Maltose (R02112, EC 3.2.1.1). Catalysed by maltose alpha-D-glucosyltransferase / alpha-amylase: PputW619_1816.
* Maltodextrin <=> Maltose. Maltodextrin + H2O <=> Maltose (R11262, EC 3.2.1.1). Catalysed by maltose alpha-D-glucosyltransferase / alpha-amylase: PputW619_1816.
* Maltose <=> alpha,alpha-Trehalose (R01557, EC 5.4.99.16). Catalysed by maltose alpha-D-glucosyltransferase / alpha-amylase: PputW619_1816.
* Maltose <=> D-Glucose. Amylose + n D-Glucose <=> n Maltose (R05196, EC 2.4.1.25). Catalysed by 4-alpha-glucanotransferase: PputW619_1822.
* S-Adenosyl-L-homocysteine <=> S-Inosyl-L-homocysteine. S-Adenosyl-L-homocysteine + H2O <=> S-Inosyl-L-homocysteine + Ammonia (R00193, EC 3.5.4.28). Catalysed by 5-methylthioadenosine/S-adenosylhomocysteine deaminase: PputW619_3139.
* Tetrahydrobiopterin <=> 4a-Hydroxytetrahydrobiopterin. L-Phenylalanine + Tetrahydrobiopterin + Oxygen <=> L-Tyrosine + 4a-Hydroxytetrahydrobiopterin (R07211, EC 1.14.16.1). Catalysed by phenylalanine-4-hydroxylase: PputW619_3779.
* 4a-Hydroxytetrahydrobiopterin <=> Dihydrobiopterin. 4a-Hydroxytetrahydrobiopterin <=> Dihydrobiopterin + H2O (R04734, EC 4.2.1.96). Catalysed by 4a-hydroxytetrahydrobiopterin dehydratase: PputW619_3780.
* Tetrahydrobiopterin <=> 7,8-Dihydrobiopterin. Tetrahydrobiopterin + NADP+ <=> 7,8-Dihydrobiopterin + NADPH + H+ (R11765, EC 1.5.1.3). Catalysed by dihydrofolate reductase: PputW619_0333.
* L-Ornithine <=> L-Proline. L-Ornithine <=> L-Proline + Ammonia (R00671, EC 4.3.1.12). Catalysed by ornithine cyclodeaminase: PputW619_1731.
* Naringenin <=> Naringenin 7-O-beta-D-glucoside. Naringenin 7-O-beta-D-glucoside + H2O <=> Naringenin + beta-D-Glucose (R13081, EC 3.2.1.21). Catalysed by beta-glucosidase: PputW619_1044, PputW619_2185.
* Tyramine <=> 4-Hydroxyphenylacetaldehyde. Tyramine + H2O + Oxygen <=> 4-Hydroxyphenylacetaldehyde + Ammonia + Hydrogen peroxide (R02382, EC 1.4.3.4). Catalysed by monoamine oxidase: PputW619_0482.
* (S)-4-Hydroxymandelonitrile <=> Dhurrin. Dhurrin + H2O <=> (S)-4-Hydroxymandelonitrile + beta-D-Glucose (R10035, EC 3.2.1.21). Catalysed by beta-glucosidase: PputW619_1044, PputW619_2185.
* Galactosylceramide <=> Sulfatide. Sulfatide + H2O <=> Galactosylceramide + Sulfate (R04856, EC 3.1.6.1). Catalysed by arylsulfatase: PputW619_1986, PputW619_2053.
* Reduced FMN <=> FMN. Reduced FMN + NADP+ <=> FMN + NADPH + H+ (R05706, EC 1.5.1.38). Catalysed by FMN reductase: PputW619_4976.
* Reduced FMN <=> Dimethylbenzimidazole. Reduced FMN + Oxygen <=> Dimethylbenzimidazole + D-Erythrose 4-phosphate + H2O (R09083, EC 1.13.11.79). Catalysed by 5,6-dimethylbenzimidazole synthase: PputW619_1233.
* Reduced FMN <=> Prenylated FMNH2. Dimethylallyl phosphate + Reduced FMN <=> Prenylated FMNH2 + Orthophosphate (R11225, EC 2.5.1.129). Catalysed by flavin prenyltransferase: PputW619_0600.
* Methylamine <=> Formaldehyde. Methylamine + H2O + 2 Amicyanin <=> Formaldehyde + Ammonia + 2 Reduced amicyanin + 2 H+ (R00606, EC 1.4.9.1). Catalysed by quinohemoprotein amine dehydrogenase: PputW619_2945.
* Formaldehyde <=> Formate. Formaldehyde + NAD+ + H2O <=> Formate + NADH + H+ (R00604, EC 1.2.1.46). Catalysed by glutathione-independent formaldehyde dehydrogenase: PputW619_4879.
* S-(Hydroxymethyl)glutathione <=> S-Formylglutathione. S-(Hydroxymethyl)glutathione + NAD+ <=> S-Formylglutathione + NADH + H+ (R06983, EC 1.1.1.284). Catalysed by S-(hydroxymethyl)glutathione dehydrogenase / alcohol dehydrogenase: PputW619_4059.
* S-Formylglutathione <=> Formate. S-Formylglutathione + H2O <=> Formate + Glutathione (R00527, EC 3.1.2.12). Catalysed by S-formylglutathione hydrolase: PputW619_4058.
* D-Galacturonate <=> D-Galactaro-1,5-lactone. D-Galacturonate + NAD+ <=> D-Galactaro-1,5-lactone + NADH + H+ (R10841, EC 1.1.1.203). Catalysed by uronate dehydrogenase: PputW619_1189.
* Molybdoenzyme molybdenum cofactor <=> Cytidylyl molybdenum cofactor. Molybdoenzyme molybdenum cofactor + CTP <=> Cytidylyl molybdenum cofactor + Diphosphate (R11582, EC 2.7.7.76). Catalysed by molybdenum cofactor cytidylyltransferase: PputW619_3554.
* Dopamine <=> 3,4-Dihydroxyphenylacetaldehyde. Dopamine + H2O + Oxygen <=> 3,4-Dihydroxyphenylacetaldehyde + Ammonia + Hydrogen peroxide (R04300, EC 1.4.3.4). Catalysed by monoamine oxidase: PputW619_0482.
* 3-Methoxytyramine <=> 3-Methoxy-4-hydroxyphenylacetaldehyde. 3-Methoxytyramine + H2O + Oxygen <=> 3-Methoxy-4-hydroxyphenylacetaldehyde + Hydrogen peroxide + Ammonia (R04890, EC 1.4.3.4). Catalysed by monoamine oxidase: PputW619_0482.
* 5-Oxoproline <=> L-Glutamate. ATP + 5-Oxoproline + 2 H2O <=> ADP + Orthophosphate + L-Glutamate (R00251, EC 3.5.2.9). Catalysed by 5-oxoprolinase (ATP-hydrolysing) subunit A: PputW619_2118, PputW619_3877; 5-oxoprolinase (ATP-hydrolysing) subunit B: PputW619_3876; 5-oxoprolinase (ATP-hydrolysing) subunit C: PputW619_3875.
* Propanoate <=> Propanoyl-CoA. ATP + Propanoate + CoA <=> AMP + Diphosphate + Propanoyl-CoA (R00925, EC 6.2.1.1, 6.2.1.17). Catalysed by acetyl-CoA synthetase: PputW619_0731, PputW619_3458, PputW619_3776; propionyl-CoA synthetase: PputW619_1791.
* myo-Inositol 4-phosphate <=> myo-Inositol. myo-Inositol 4-phosphate + H2O <=> myo-Inositol + Orthophosphate (R01186, EC 3.1.3.25). Catalysed by myo-inositol-1(or 4)-monophosphatase: PputW619_4340.
* Glycerone <=> Glycerol. Glycerol + NAD+ <=> Glycerone + NADH + H+ (R01034, EC 1.1.1.6). Catalysed by glycerol dehydrogenase: PputW619_1690.
* Agmatine <=> N-Carbamoylputrescine. Agmatine + H2O <=> N-Carbamoylputrescine + Ammonia (R01416, EC 3.5.3.12). Catalysed by agmatine deiminase: PputW619_1849, PputW619_4942.
* 4-Aminobutyraldehyde <=> 4-Aminobutanoate. 4-Aminobutyraldehyde + NAD+ + H2O <=> 4-Aminobutanoate + NADH + H+ (R02549, EC 1.2.1.19, 1.2.1.-). Catalysed by aminobutyraldehyde dehydrogenase: PputW619_4136; 4-guanidinobutyraldehyde dehydrogenase / NAD-dependent aldehyde dehydrogenase: PputW619_0192.
* Putrescine <=> 4-Aminobutyraldehyde. Putrescine + Pyruvate <=> 4-Aminobutyraldehyde + L-Alanine (R08714, EC 2.6.1.113). Catalysed by putrescine---pyruvate transaminase: PputW619_0281, PputW619_2871.
* Carboxyspermidine <=> Spermidine. Carboxyspermidine <=> Spermidine + CO2 (R09081, EC 4.1.1.96). Catalysed by carboxynorspermidine decarboxylase: PputW619_2126.
* L-Noradrenaline <=> 3,4-Dihydroxymandelaldehyde. L-Noradrenaline + H2O + Oxygen <=> 3,4-Dihydroxymandelaldehyde + Ammonia + Hydrogen peroxide (R02532, EC 1.4.3.4). Catalysed by monoamine oxidase: PputW619_0482.
* 3,4-Dihydroxymandelaldehyde <=> L-Adrenaline. L-Adrenaline + H2O + Oxygen <=> 3,4-Dihydroxymandelaldehyde + Methylamine + Hydrogen peroxide (R02919, EC 1.4.3.4). Catalysed by monoamine oxidase: PputW619_0482.
* L-Metanephrine <=> 3-Methoxy-4-hydroxyphenylglycolaldehyde. L-Metanephrine + H2O + Oxygen <=> 3-Methoxy-4-hydroxyphenylglycolaldehyde + Hydrogen peroxide + Methylamine (R04894, EC 1.4.3.4). Catalysed by monoamine oxidase: PputW619_0482.
* 3,4-Dihydroxymandelaldehyde <=> 3,4-Dihydroxyphenylethyleneglycol. 3,4-Dihydroxyphenylethyleneglycol + NAD+ <=> 3,4-Dihydroxymandelaldehyde + NADH + H+ (R04880, EC 1.1.1.1). Catalysed by S-(hydroxymethyl)glutathione dehydrogenase / alcohol dehydrogenase: PputW619_4059; alcohol dehydrogenase, propanol-preferring: PputW619_2066.
* L-Normetanephrine <=> 3-Methoxy-4-hydroxyphenylglycolaldehyde. L-Normetanephrine + H2O + Oxygen <=> 3-Methoxy-4-hydroxyphenylglycolaldehyde + Ammonia + Hydrogen peroxide (R04893, EC 1.4.3.4). Catalysed by monoamine oxidase: PputW619_0482.
* Creatine <=> Sarcosine. Creatine + H2O <=> Sarcosine + Urea (R01566, EC 3.5.3.3). Catalysed by creatinase: PputW619_2236, PputW619_3269.
* Creatinine <=> Creatine. Creatinine + H2O <=> Creatine (R01884, EC 3.5.2.10). Catalysed by creatinine amidohydrolase: PputW619_3275.
* Creatinine <=> N-Methylhydantoin. Creatinine + H2O <=> N-Methylhydantoin + Ammonia (R02922, EC 3.5.4.21). Catalysed by cytosine/creatinine deaminase: PputW619_2162, PputW619_2210.
* L-Glutamate 5-semialdehyde <=> L-Glutamate. L-Glutamate 5-semialdehyde + NAD+ + H2O <=> L-Glutamate + NADH + H+ (R00245, EC 1.2.1.88). Catalysed by RHH-type transcriptional regulator, proline utilization regulon repressor / proline dehydrogenase / delta 1-pyrroline-5-carboxylate dehydrogenase: PputW619_0521.
* 3'-Phosphoadenylyl sulfate <=> Adenylyl sulfate. 3'-Phosphoadenylyl sulfate + H2O <=> Adenylyl sulfate + Orthophosphate (R00508, EC 3.1.3.7). Catalysed by 3'(2'), 5'-bisphosphate nucleotidase: PputW619_4949.
* Parapyruvate <=> Pyruvate. Parapyruvate <=> 2 Pyruvate (R00008, EC 4.1.3.17). Catalysed by 4-hydroxy-4-methyl-2-oxoglutarate aldolase: PputW619_2027.
* sn-Glycerol 3-phosphate <=> Glycerone phosphate. sn-Glycerol 3-phosphate + NAD+ <=> Glycerone phosphate + NADH + H+ (R00842, EC 1.1.1.94). Catalysed by glycerol-3-phosphate dehydrogenase (NAD(P)+): PputW619_3493.
* sn-Glycerol 3-phosphate <=> Glycerone phosphate. sn-Glycerol 3-phosphate + NADP+ <=> Glycerone phosphate + NADPH + H+ (R00844, EC 1.1.1.94). Catalysed by glycerol-3-phosphate dehydrogenase (NAD(P)+): PputW619_3493.
* sn-Glycerol 3-phosphate <=> Glycerol. ATP + Glycerol <=> ADP + sn-Glycerol 3-phosphate (R00847, EC 2.7.1.30). Catalysed by glycerol kinase: PputW619_1104.
* sn-Glycerol 3-phosphate <=> Glycerone phosphate. sn-Glycerol 3-phosphate + FAD <=> Glycerone phosphate + FADH2 (R00848, EC 1.1.5.3). Catalysed by glycerol-3-phosphate dehydrogenase: PputW619_1102.
* sn-Glycerol 3-phosphate <=> 1-Acyl-sn-glycerol 3-phosphate. Acyl phosphate + sn-Glycerol 3-phosphate <=> 1-Acyl-sn-glycerol 3-phosphate + Orthophosphate (R12241, EC 2.3.1.275). Catalysed by acyl phosphate:glycerol-3-phosphate acyltransferase: PputW619_4811.
* 1,2-Diacyl-sn-glycerol <=> Phosphatidate. ATP + 1,2-Diacyl-sn-glycerol <=> ADP + Phosphatidate (R02240, EC 2.7.1.107). Catalysed by diacylglycerol kinase (ATP): PputW619_4023.
* 3-(Methylthio)propanoate <=> 1,2-Dihydroxy-5-(methylthio)pent-1-en-3-one. 1,2-Dihydroxy-5-(methylthio)pent-1-en-3-one + Oxygen <=> 3-(Methylthio)propanoate + Formate + CO (R07363, EC 1.13.11.53). Catalysed by 1,2-dihydroxy-3-keto-5-methylthiopentene dioxygenase: PputW619_1440.
* Ethanolamine <=> Acetaldehyde. Ethanolamine <=> Acetaldehyde + Ammonia (R00749, EC 4.3.1.7). Catalysed by ethanolamine ammonia-lyase large subunit: PputW619_0595; ethanolamine ammonia-lyase small subunit: PputW619_0594.
* CDP-diacylglycerol <=> Phosphatidylglycerophosphate. CDP-diacylglycerol + sn-Glycerol 3-phosphate <=> CMP + Phosphatidylglycerophosphate (R01801, EC 2.7.8.5). Catalysed by CDP-diacylglycerol---glycerol-3-phosphate 3-phosphatidyltransferase: PputW619_3373.
* Cardiolipin <=> Phosphatidylglycerol. 2 Phosphatidylglycerol <=> Cardiolipin + Glycerol (R07390, EC 2.7.8.-). Catalysed by cardiolipin synthase A/B: PputW619_0995, PputW619_2646, PputW619_5143.
* Cardiolipin <=> Phosphatidylglycerol. Phosphatidylglycerol + Phosphatidylethanolamine <=> Cardiolipin + Ethanolamine (R11062, EC 2.7.8.-). Catalysed by cardiolipin synthase C: PputW619_0194.
* D-Glucose 6-phosphate <=> D-Glucose. ATP + D-Glucose <=> ADP + D-Glucose 6-phosphate (R00299, EC 2.7.1.2). Catalysed by glucokinase: PputW619_4213.
* D-Glucose 6-phosphate <=> D-Fructose 6-phosphate (R00771, EC 5.3.1.9). Catalysed by glucose-6-phosphate isomerase: PputW619_0732.
* Glutathione <=> Cys-Gly. Glutathione + H2O <=> Cys-Gly + L-Glutamate (R00494, EC 3.4.19.13). Catalysed by gamma-glutamyltranspeptidase / glutathione hydrolase: PputW619_0777, PputW619_3054.
* Cys-Gly <=> Glycine + L-Cysteine. Cys-Gly + H2O <=> L-Cysteine + Glycine (R00899, EC 3.4.11.1, 3.4.11.2). Catalysed by leucyl aminopeptidase: PputW619_4237; aminopeptidase N: PputW619_1577.
* Glutathione <=> (5-L-Glutamyl)-L-amino acid. Glutathione + L-Amino acid <=> Cys-Gly + (5-L-Glutamyl)-L-amino acid (R01262, EC 2.3.2.2). Catalysed by gamma-glutamyltranspeptidase / glutathione hydrolase: PputW619_0777, PputW619_3054.
* Glutathione <=> R-S-Glutathione. RX + Glutathione <=> Halide + R-S-Glutathione (R03522, EC 2.5.1.18). Catalysed by glutathione S-transferase: PputW619_0253, PputW619_0954, PputW619_1180, PputW619_1429, PputW619_1504, PputW619_1583, PputW619_2072, PputW619_2207.
* R-S-Glutathione <=> R-S-Cysteinylglycine. R-S-Glutathione + H2O <=> R-S-Cysteinylglycine + L-Glutamate (R03916, EC 2.3.2.2). Catalysed by gamma-glutamyltranspeptidase / glutathione hydrolase: PputW619_0777, PputW619_3054.
* R-S-Cysteinylglycine <=> S-Substituted L-cysteine. R-S-Cysteinylglycine + H2O <=> S-Substituted L-cysteine + Glycine (R04951, EC 3.4.11.1, 3.4.11.2). Catalysed by leucyl aminopeptidase: PputW619_4237; aminopeptidase N: PputW619_1577.
* Glutathione disulfide <=> Glutathione. 2 Glutathione + NADP+ <=> Glutathione disulfide + NADPH + H+ (R00115, EC 1.8.1.7). Catalysed by glutathione reductase (NADPH): PputW619_3188.
* Glutathione <=> 5-Oxoproline + Cys-Gly. Glutathione <=> Cys-Gly + 5-Oxoproline (R11861, EC 4.3.2.7). Catalysed by glutathione-specific gamma-glutamylcyclotransferase: PputW619_5034.
* Glutathione disulfide <=> Glutathione. Hydrogen peroxide + 2 Glutathione <=> Glutathione disulfide + 2 H2O (R00274, EC 1.11.1.9). Catalysed by glutathione peroxidase: PputW619_1244, PputW619_1483, PputW619_4413.
* Nitroalkane <=> Nitrite. Ethylnitronate + Oxygen + Reduced FMN <=> Acetaldehyde + Nitrite + FMN + H2O (R00025, EC 1.13.12.16). Catalysed by nitronate monooxygenase: PputW619_3196, PputW619_4773.
* Peptide <=> L-Proline. Peptide + H2O <=> L-Proline + Peptide (R00135, EC 3.4.11.5). Catalysed by proline iminopeptidase: PputW619_0437.
* (R)-Malate <=> Pyruvate. (R)-Malate + NAD+ <=> Pyruvate + CO2 + NADH + H+ (R00215, EC 1.1.1.83). Catalysed by tartrate dehydrogenase/decarboxylase / D-malate dehydrogenase: PputW619_1230.
* (R,R)-Tartaric acid <=> Oxaloacetate. (R,R)-Tartaric acid <=> Oxaloacetate + H2O (R00339, EC 4.2.1.32). Catalysed by L(+)-tartrate dehydratase alpha subunit: PputW619_2840; L(+)-tartrate dehydratase beta subunit: PputW619_2839.
* 4-Carboxy-4-hydroxy-2-oxoadipate <=> Oxaloacetate. 4-Carboxy-4-hydroxy-2-oxoadipate <=> Oxaloacetate + Pyruvate (R00350, EC 4.1.3.17). Catalysed by 4-hydroxy-4-methyl-2-oxoglutarate aldolase: PputW619_2027.
* 4-Hydroxy-2-oxoglutarate <=> Glyoxylate. 4-Hydroxy-2-oxoglutarate <=> Pyruvate + Glyoxylate (R00470, EC 4.1.3.42). Catalysed by 2-dehydro-3-deoxyphosphogluconate aldolase / (4S)-4-hydroxy-2-oxoglutarate aldolase: PputW619_4200.
* L-Asparagine <=> L-Aspartate. L-Asparagine + H2O <=> L-Aspartate + Ammonia (R00485, EC 3.5.1.1, 3.5.1.38). Catalysed by L-asparaginase: PputW619_0550, PputW619_1178; glutamin-(asparagin-)ase: PputW619_1955.
* L-Asparagine <=> L-Aspartate. ATP + L-Aspartate + L-Glutamine + H2O <=> AMP + Diphosphate + L-Asparagine + L-Glutamate (R00578, EC 6.3.5.4). Catalysed by asparagine synthase (glutamine-hydrolysing): PputW619_1300, PputW619_2683.
* ITP <=> IMP. ITP + H2O <=> IMP + Diphosphate (R00720, EC 3.6.1.66). Catalysed by XTP/dITP diphosphohydrolase: PputW619_0365; nucleoside triphosphate diphosphatase: PputW619_1218.
* ITP <=> IDP. ATP + IDP <=> ADP + ITP (R00722, EC 2.7.4.6). Catalysed by nucleoside-diphosphate kinase: PputW619_4329.
